Path2Models BMID000000142225: Biotin metabolism
Organism: Listeria monocytogenes serotype 4b str. LL195
8 reactions and 6 genes.
The model assigns no subsystems; reactions are grouped by the KEGG pathway of their KEGG reaction, so a group may be only a fragment of its pathway. Arrows are two-way because the pipeline did not curate directions.

1. Biotinyl-5'-AMP:apo-[carboxylase] ligase (AMP-forming) (MNXR48741_i), EC 6.3.4.10, 6.3.4.11, 6.3.4.15, 6.3.4.9
   H(+) + AMP + Holo-[carboxylase] <-> biotinyl-5'-AMP + Apo-[carboxylase]  (intracellular)
   Genes: BN389_19290

2. biotin:CoA ligase (AMP-forming) (MNXR934_i), EC 6.2.1.11, 6.3.4.10, 6.3.4.11, 6.3.4.15, 6.3.4.9
   H(+) + ATP + biotin <-> diphosphate(3-) + biotinyl-5'-AMP  (intracellular)
   Genes: BN389_19290

3. 3-hydroxyglutaryl-[acp]-methyl-ester:NADP+ oxidoreductase (MNXR61368_i), EC 1.1.1.100
   H(+) + NADPH + 3-Ketoglutaryl-[acp] methyl ester <-> NADP(+) + 3-Hydroxyglutaryl-[acp] methyl ester  (intracellular)
   Genes: BN389_14190 or BN389_18330 or BN389_27960

4. glutaryl-[acp]-methyl-ester:NADP+ oxidoreductase (MNXR61370_i), EC 1.3.1.10
   H(+) + NADPH + Enoylglutaryl-[acp] methyl ester <-> NADP(+) + Glutaryl-[acp] methyl ester  (intracellular)
   Genes: BN389_10000

5. glutaryl-[acp]-methyl-ester:malonyl-[acyl-carrier protein] C-acyltransferase (decarboxylating) (MNXR61371_i), EC 2.3.1.179, 2.3.1.41
   CO(2) + holo-[acyl-carrier protein] + 3-Ketopimeloyl-[acp] methyl ester <-> carboxyacetyl-[acyl-carrier protein] + Glutaryl-[acp] methyl ester  (intracellular)
   Genes: BN389_22340

6. malonyl-[acyl-carrier protein]-methyl-ester:malonyl-[acyl-carrier protein] C-acyltransferase (MNXR61367_i), EC 2.3.1.179, 2.3.1.41
   CO(2) + holo-[acyl-carrier protein] + 3-Ketoglutaryl-[acp] methyl ester <-> carboxyacetyl-[acyl-carrier protein] + Malonyl-[acp] methyl ester  (intracellular)
   Genes: BN389_22340

7. 3-hydroxypimeloyl-[acp]-methyl-ester:NADP+ oxidoreductase (MNXR61372_i), EC 1.1.1.100
   H(+) + NADPH + 3-Ketopimeloyl-[acp] methyl ester <-> NADP(+) + 3-Hydroxypimeloyl-[acp] methyl ester  (intracellular)
   Genes: BN389_14190 or BN389_18330 or BN389_27960

8. pimelyl-[acyl-carrier protein]-methyl-ester:NADP+ oxidoreductase (MNXR61374_i), EC 1.3.1.10
   H(+) + NADPH + Enoylpimeloyl-[acp] methyl ester <-> Pimelyl-[acyl-carrier protein] methyl ester + NADP(+)  (intracellular)
   Genes: BN389_10000